Tropane, piperidine and pyridine alkaloid biosynthesis in Marivirga tractuosa (strain ATCC 23168 / DSM 4126 / NBRC 15989 / NCIMB 1408 / VKM B-1430 / H-43)
Subsystem of Path2Models BMID000000140494, a genome-scale metabolic model of Marivirga tractuosa (strain ATCC 23168 / DSM 4126 / NBRC 15989 / NCIMB 1408 / VKM B-1430 / H-43). It holds 3 reactions and 3 genes.
The model assigns no subsystems; reactions are grouped by the KEGG pathway of their KEGG reaction, so a group may be only a fragment of its pathway. Arrows are two-way because the pipeline did not curate directions.

- 2-oxoglutarate + L-phenylalanine <-> keto-phenylpyruvate + L-glutamate in the intracellular. L-Phenylalanine:2-oxoglutarate aminotransferase (EC 2.6.1.1, 2.6.1.24, 2.6.1.42, 2.6.1.5, 2.6.1.57, 2.6.1.58, 2.6.1.60, 2.6.1.7, 2.6.1.9), encoded by Ftrac_0077 or Ftrac_1765 or MetaCyc_GI2X_1796_MONOMER.
- pyruvate + L-phenylalanine <-> keto-phenylpyruvate + L-alanine zwitterion in the intracellular. L-phenylalanine:pyruvate aminotransferase (EC 2.6.1.58), encoded by Ftrac_0077 or Ftrac_1765.
- H(+) + H2O + L-1-piperideine-6-carboxylate <-> allysine zwitterion in the intracellular. (S)-2-Amino-6-oxohexanoate hydro-lyase (spontaneous) (EC 1.4.1.18), no gene assigned.